# De Novo Triacylglycerol Biosynthesis TG(10:0/14:0/14:0) (SMP0104828, PW105869)

Organism: Rattus norvegicus
Category: Metabolite Pathway / Metabolic

## Summary
A triglyceride (TG, triacylglycerol, TAG, or triacylglyceride) is an ester derived from glycerol and three fatty acids. Triglycerides are the main constituents of body fat in humans and other animals, as well as vegetable fat. They are also present in the blood to enable the bidirectional transference of adipose fat and blood glucose from the liver, and are a major component of human skin oils (Wikipedia). De novo biosynthesis of triglycerides is also known as the phosphatidic acid pathway, and it is mainly associated with the liver and adipose tissue. All membrane-localized enzymes are coloured dark green in the image. First, dihydroxyacetone phosphate (or glycerone phosphate) from glycolysis is used by the cytosolic enzyme glycerol-3-phosphate dehydrogenase [NAD(+)] to synthesize sn-glycerol 3-phosphate. Second, the mitochondrial outer membrane enzyme glycerol-3-phosphate acyltransferase esterifies an acyl-group to the sn-1 position of sn-glycerol 3-phosphate to form 1-acyl-sn-glycerol 3-phosphate (lysophosphatidic acid or LPA). The next three steps are localized to the endoplasmic reticulum membrane. The enzyme 1-acyl-sn-glycerol-3-phosphate acyltransferase converts LPA into phosphatidic acid (1,2-diacyl-sn-glycerol 3-phosphate) by esterifying an acyl-group to the sn-2 position of the glycerol backbone. Next, magnesium-dependent phosphatidate phosphatase catalyzes the conversion of phosphatidic acid into diacylglycerol. Last, the enzyme diacylglycerol O-acyltransferase synthesizes triacylglycerol from diacylglycerol and a fatty acyl-CoA.

## Proteins
Glycerol-3-phosphate dehydrogenase [NAD(+)] (Gpd1l, D3ZAP9); Glycerol-3-phosphate acyltransferase 2, mitochondrial (Gpat2, D3ZI76); 1-acylglycerol-3-phosphate O-acyltransferase 1; Lipin 2; Diacylglycerol O-acyltransferase 1 (Dgat1, Q9ERM3)

## Metabolites
Coenzyme A; DG(10:0/14:0/0:0); Decanoyl-CoA; Dihydroxyacetone phosphate; Glycerol 3-phosphate; Hydrogen Ion; LPA(10:0/0:0); NAD; NADH; PA(10:0/14:0); Phosphate; TG(10:0/14:0/14:0); Tetradecanoyl-CoA; Water

## Reactions and transport
1. NADH + Dihydroxyacetone phosphate + Hydrogen Ion => NAD + Glycerol 3-phosphate; enzyme: Glycerol-3-phosphate dehydrogenase [NAD(+)], cytoplasmic (Gpd1l)
2. Decanoyl-CoA + Glycerol 3-phosphate => Coenzyme A + LPA(10:0/0:0); enzyme: Glycerol-3-phosphate acyltransferase 2, mitochondrial (Gpat2)
3. Transport: LPA(10:0/0:0) [Mitochondrial Outer Membrane] => LPA(10:0/0:0) [Endoplasmic Reticulum Membrane]
4. LPA(10:0/0:0) + Tetradecanoyl-CoA => Coenzyme A + PA(10:0/14:0); enzyme: 1-acylglycerol-3-phosphate O-acyltransferase 1
5. PA(10:0/14:0) + Water => DG(10:0/14:0/0:0) + Phosphate; enzyme: Lipin 2
6. DG(10:0/14:0/0:0) + Tetradecanoyl-CoA => Coenzyme A + TG(10:0/14:0/14:0); enzyme: Diacylglycerol O-acyltransferase (Dgat1)

## Linked pathways
Glycolysis via Dihydroxyacetone phosphate

## References
PMID 15057822, PMID 22673903